# Inositol phosphate metabolism - Saccharolobus solfataricus SULA
KEGG pathway ssoa00562
Organism: Saccharolobus solfataricus SULA (Prokaryotes > Archaea > Thermoproteota > Saccharolobus)
The steps and any description are KEGG's general ones. This genome's genes are matched to them by orthology.
Class: Metabolism > Carbohydrate metabolism

Reactions:
* 1D-myo-Inositol 3-phosphate => myo-Inositol. 1D-myo-Inositol 3-phosphate + H2O <=> myo-Inositol + Orthophosphate (R01187, EC 3.1.3.25). Catalysed by myo-inositol-1(or 4)-monophosphatase: SULA_0216.
* Inositol 1-phosphate => myo-Inositol. Inositol 1-phosphate + H2O <=> myo-Inositol + Orthophosphate (R01185, EC 3.1.3.25). Catalysed by myo-inositol-1(or 4)-monophosphatase: SULA_0216.
* Glycerone phosphate => D-Glyceraldehyde 3-phosphate. D-Glyceraldehyde 3-phosphate <=> Glycerone phosphate (R01015, EC 5.3.1.1). Catalysed by triosephosphate isomerase (TIM): tpiA (SULA_0396).
* myo-Inositol 4-phosphate => myo-Inositol. myo-Inositol 4-phosphate + H2O <=> myo-Inositol + Orthophosphate (R01186, EC 3.1.3.25). Catalysed by myo-inositol-1(or 4)-monophosphatase: SULA_0216.
* D-Glucose 6-phosphate <=> 1D-myo-Inositol 3-phosphate (R07324, EC 5.5.1.4). Catalysed by myo-inositol-1-phosphate synthase: SULA_1350, SULA_1899.
